One subsystem of ModelinRefCondition_f6p_c (bgoli/cbmpy-dev), a genome-scale metabolic model of an organism or community that the file does not name: 3 reactions.
The model file names no subsystems; reactions are grouped by the subsystem or pathway that their identifiers have in BiGG, VMH, KEGG or MetaCyc, so a group may be only a fragment of its pathway.

reaction | equation | compartment | EC | gene rule | PMID
beta-ketoacyl-ACP synthase | H+ + Malonyl-[acyl-carrier protein] + Acetyl-ACP → CO2 + Acetoacetyl-ACP + acyl carrier protein | cytosol | 2.3.1.-, 2.3.1.179, 2.3.1.180 | - | -
Malonyl-CoA-ACP transacylase | acyl carrier protein + Malonyl-CoA ⇌ Malonyl-[acyl-carrier protein] + CoA | cytosol | 2.3.1.-, 2.3.1.0, 2.3.1.39 | - | -
beta-ketoacyl-ACP synthase (2) | H+ + Malonyl-[acyl-carrier protein] + Acetyl-CoA → CO2 + Acetoacetyl-ACP + CoA | cytosol | 2.3.1.180 | - | -

Subsystem: Membrane Lipid Metabolism